BiGGr 562_29093: Nitrogen metabolism
Organism: Escherichia coli (genome 562.29093)
14 reactions and 11 genes.
The model file names no subsystems; reactions are grouped by the subsystem or pathway that their identifiers have in BiGG, VMH, KEGG or MetaCyc, so a group may be only a fragment of its pathway.

1. HCO3 equilibration reaction (H2CO3D)
   CO2 + H2O <-> hydron + hydrogencarbonate  (cytosol)
   Genes: ALAOHMFO_04069

2. Cyanate aminohydrolase (CYNTAH), EC 4.2.1.104
   cyanate + 3 hydron + hydrogencarbonate -> 2 CO2 + ammonium  (cytosol)
   Genes: GAP

3. Ureidoglycolate hydrolase (UGLYCH), EC 3.5.1.116, 3.5.3.19
   H2O + 2 hydron + (-)-ureidoglycolate -> CO2 + glyoxylate + 2 ammonium  (cytosol)
   Genes: ALAOHMFO_04462

4. Carbamate kinase (CBMKr), EC 2.7.2.2
   ATP(4-) + CO2 + ammonium <-> ADP(3-) + carbamoyl phosphate(2-) + 2 hydron  (cytosol)
   Genes: ALAOHMFO_04483

5. NADH:flavorubredoxin oxidoreductase (NHFRBO), EC 1.7.1.14
   hydron + NADH(2-) + 2 nitric oxide -> H2O + dinitrogen oxide + NAD(1-)  (cytosol)
   Genes: ALAOHMFO_01837 and ALAOHMFO_01836

6. Allantoate amidinohydrolase (ALLTAMH2)
   allantoate + H2O + 2 hydron -> CO2 + ammonium + (S)-2-ureidoglycine zwitterion  (cytosol)
   Genes: ALAOHMFO_04477

7. ureidoglycine aminohydrolase (UGCIAMH)
   H2O + (S)-2-ureidoglycine zwitterion -> ammonium + (-)-ureidoglycolate  (cytosol)
   Genes: ALAOHMFO_04476

8. allantoinase (ALLTN), EC 3.5.2.5
   1-(5-hydroxy-2-oxo-2,3-dihydroimidazol-4-yl)urea + H2O -> allantoate + hydron  (cytosol)
   Genes: ALAOHMFO_04473

9. nitric oxide dioxygenase (NODOy), EC 1.14.12.17
   NADPH(4-) + 2 nitric oxide + 2 dioxygen -> hydron + NADP(3-) + 2 nitrate  (cytosol)
   Genes: ALAOHMFO_01647

10. nitric oxide dioxygenase (NODOx), EC 1.14.12.17
   NADH(2-) + 2 nitric oxide + 2 dioxygen -> hydron + NAD(1-) + 2 nitrate  (cytosol)
   Genes: ALAOHMFO_01647

11. 4-(2-Aminoethyl)-1,2-benzenediol:oxygen oxidoreductase(deaminating)(flavin-containing) (42A12BOOXpp), EC 1.4.3.21, 1.4.3.4, 1.4.9.2
   dopaminium(1+) + H2O + dioxygen -> 3,4-dihydroxyphenylacetaldehyde + hydrogen peroxide + ammonium  (periplasm)
   Genes: ALAOHMFO_00397

12. Tyramine:oxygen oxidoreductase(deaminating)(flavin-containing) (periplasm) (TYROXDApp), EC 1.4.3.21, 1.4.3.22, 1.4.3.4
   H2O + dioxygen + tyraminium -> (4-hydroxyphenyl)acetaldehyde + hydrogen peroxide + ammonium  (periplasm)
   Genes: ALAOHMFO_00397

13. Phenethylamine oxidase (PEAMNOpp), EC 1.4.3.21, 1.4.3.22, 1.4.3.4
   H2O + dioxygen + 2-phenylethanaminium -> hydrogen peroxide + ammonium + phenylacetaldehyde  (periplasm)
   Genes: ALAOHMFO_00397

14. oxamate transcarbamoylase (OXAMTC), EC 2.1.3.5
   oxalurate + phosphate -> carbamoyl phosphate(2-) + oxamate  (cytosol)